One subsystem of AGORA2 Staphylococcus aureus subsp aureus CIG1612, a genome-scale metabolic model of Staphylococcus aureus subsp aureus CIG1612, version 2.01: 4 reactions and 4 genes.

- Adenine + 5-Phospho-alpha-D-ribose 1-diphosphate → AMP + Diphosphate in the cytosol. Adenine Phosphoribosyltransferase (EC 2.4.2.7, 2.4.2.8), encoded by DH51_RS15420.
- Guanine + 5-Phospho-alpha-D-ribose 1-diphosphate → GMP + Diphosphate in the cytosol. Guanine Phosphoribosyltransferase (EC 2.4.2.22, 2.4.2.7, 2.4.2.8), encoded by DH51_RS09325.
- Hypoxanthine + 5-Phospho-alpha-D-ribose 1-diphosphate → IMP + Diphosphate in the cytosol. Hypoxanthine Phosphoribosyltransferase (Hypoxanthine) (EC 2.4.2.8), encoded by DH51_RS09325.
- 5-Phospho-alpha-D-ribose 1-diphosphate + uracil → Diphosphate + UMP in the cytosol. uracil phosphoribosyltransferase (EC 2.4.2.9), encoded by (DH51_RS17995 or DH51_RS12670) and DH51_RS12670.

Subsystem: Nucleotide salvage pathway